L-histidine degradation I in Bacillus subtilis subsp. subtilis str. 168
Subsystem of Generated from BioCyc Pathway/Genome Database (Guilouf/Stage_IRISA), a genome-scale metabolic model of Bacillus subtilis subsp. subtilis str. 168. It holds 4 reactions and 4 genes.

reaction | equation | compartment | EC | gene rule | PMID
HISTIDINE-AMMONIA-LYASE-RXN: L-Histidine ammonia-lyase | L-histidine => ammonium + urocanate | CCO-CYTOSOL | 4.3.1.3 | hutH | -
UROCANATE-HYDRATASE-RXN: 4,5-Dihydro-4-oxo-5-imidazolepropanoate hydro-lyase | urocanate + H2O => 4-imidazolone-5-propanoate | CCO-CYTOSOL | 4.2.1.49 | hutU | -
IMIDAZOLONEPROPIONASE-RXN: 4-imidazolone-5-propanoate amidohydrolase | 4-imidazolone-5-propanoate + H2O => N-formimino-L-glutamate | CCO-CYTOSOL | 3.5.2.7 | hutI | -
FORMIMINOGLUTAMASE-RXN: N-Formimino-L-glutamate formiminohydrolase | H2O + N-formimino-L-glutamate => L-glutamate + formamide | CCO-CYTOSOL | 3.5.3.8 | hutG | -